Transport in an organism or community that the file does not name
Subsystem of 4B03 (sirno/niche_expansion_data), a genome-scale metabolic model of an organism or community that the file does not name. It holds 88 reactions and 68 genes.
The model file names no subsystems; reactions are grouped by the subsystem or pathway that their identifiers have in BiGG, VMH, KEGG or MetaCyc, so a group may be only a fragment of its pathway.

- Phosphoenolpyruvate [cytosol] + N-Acetyl-D-glucosamine [extracellular space] → N-Acetyl-D-glucosamine 6-phosphate [cytosol] + Pyruvate [cytosol]. N-Acetyl-D-glucosamine transport via PEP:Pyr PTS, encoded by SEED_fig_6666666_336698_peg_1482.
- Adenosine [extracellular space] + H+ [extracellular space] → Adenosine [cytosol] + H+ [cytosol]. Adenosine transport in via proton symport, encoded by SEED_fig_6666666_336698_peg_1153.
- ATP [cytosol] + H2O [cytosol] + L-Arabinose [extracellular space] → ADP [cytosol] + L-Arabinose [cytosol] + H+ [cytosol] + Phosphate [cytosol]. L-arabinose transport via ABC system (EC 3.6.3.17), encoded by SEED_fig_6666666_336698_peg_1291.
- L-Arabinose [extracellular space] + H+ [extracellular space] ⇌ L-Arabinose [cytosol] + H+ [cytosol]. L-arabinose transport via proton symport, encoded by SEED_fig_6666666_336698_peg_2651.
- ATP [cytosol] + H2O [cytosol] + L-Aspartate [extracellular space] → ADP [cytosol] + L-Aspartate [cytosol] + H+ [cytosol] + Phosphate [cytosol]. L-aspartate transport via ABC system (EC 3.6.3.21), encoded by SEED_fig_6666666_336698_peg_175.
- L-Aspartate [extracellular space] + H+ [extracellular space] ⇌ L-Aspartate [cytosol] + H+ [cytosol]. L aspartate reversible transport via proton symport, encoded by SEED_fig_6666666_336698_peg_3845.
- Cadmium [cytosol] + H+ [extracellular space] + Potassium [extracellular space] → H+ [cytosol] + Potassium [cytosol] + Cadmium [extracellular space]. Cadminum transport out via antiport, encoded by SEED_fig_6666666_336698_peg_539.
- ATP [cytosol] + H2O [cytosol] + Choline [extracellular space] → ADP [cytosol] + Choline [cytosol] + H+ [cytosol] + Phosphate [cytosol]. Choline transport via ABC system, encoded by SEED_fig_6666666_336698_peg_1703.
- ATP [cytosol] + H2O [cytosol] + Choline sulfate [extracellular space] → ADP [cytosol] + H+ [cytosol] + Phosphate [cytosol] + Choline sulfate [cytosol]. Choline sulfate transport in via ABC system, no gene assigned.
- ATP [cytosol] + H2O [cytosol] + Co2+ [extracellular space] → ADP [cytosol] + Co2+ [cytosol] + H+ [cytosol] + Phosphate [cytosol]. Cobalt transport via ABC system, encoded by SEED_fig_6666666_336698_peg_1304 or SEED_fig_6666666_336698_peg_2223.
- H+ [extracellular space] + Chromate [cytosol] → H+ [cytosol] + Chromate [extracellular space]. Chromate transport out via proton antiport, no gene assigned.
- Cytosine [extracellular space] + H+ [extracellular space] → Cytosine [cytosol] + H+ [cytosol]. Cytosine transport in via proton symport, encoded by SEED_fig_6666666_336698_peg_450.
- Cytidine [extracellular space] + H+ [extracellular space] → Cytidine [cytosol] + H+ [cytosol]. Cytidine transport in via proton symport, encoded by SEED_fig_6666666_336698_peg_1153.
- H+ [extracellular space] + Diacetyl [cytosol] → H+ [cytosol] + Diacetyl [extracellular space]. Diacetyl transport out via proton antiport, no gene assigned.
- D-Alanine [extracellular space] + H+ [extracellular space] ⇌ D-Alanine [cytosol] + H+ [cytosol]. D-alanine transport via proton symport, encoded by SEED_fig_6666666_336698_peg_3303 or SEED_fig_6666666_336698_peg_459.
- Dodecanoate (n-C12:0) [periplasm] + H+ [periplasm] → Dodecanoate (n-C12:0) [cytosol] + H+ [cytosol]. Dodecanoate transport via proton symport, encoded by SEED_fig_6666666_336698_peg_3709.
- H+ [extracellular space] + D-Serine [extracellular space] ⇌ H+ [cytosol] + D-Serine [cytosol]. D-serine transport via proton symport, encoded by SEED_fig_6666666_336698_peg_3303.
- ATP [cytosol] + H2O [cytosol] + Fe2+ [extracellular space] → ADP [cytosol] + Fe2+ [cytosol] + H+ [cytosol] + Phosphate [cytosol]. Iron (II) transport via ABC system, encoded by (SEED_fig_6666666_336698_peg_1800 and SEED_fig_6666666_336698_peg_2627) or (SEED_fig_6666666_336698_peg_1666 and SEED_fig_6666666_336698_peg_1667 and SEED_fig_6666666_336698_peg_1668).
- ATP [cytosol] + H2O [cytosol] + Fe3+ [extracellular space] → ADP [cytosol] + Fe3+ [cytosol] + H+ [cytosol] + Phosphate [cytosol]. Iron (III) transport via ABC system (EC 3.6.3.30), encoded by SEED_fig_6666666_336698_peg_175 or SEED_fig_6666666_336698_peg_2370 or (SEED_fig_6666666_336698_peg_1800 and SEED_fig_6666666_336698_peg_2627).
- Formate [extracellular space] + H+ [extracellular space] → Formate [cytosol] + H+ [cytosol]. Formate transport in via proton symport, encoded by SEED_fig_6666666_336698_peg_148.
- Phosphoenolpyruvate [cytosol] + D-Fructose [extracellular space] → D-Fructose 1-phosphate [cytosol] + Pyruvate [cytosol]. D-fructose transport via PEP:Pyr PTS, encoded by SEED_fig_6666666_336698_peg_1482 or SEED_fig_6666666_336698_peg_3140.
- D-Galactonate [extracellular space] + H+ [extracellular space] ⇌ D-Galactonate [cytosol] + H+ [cytosol]. D-galactonate transport via proton symport, reversible, encoded by SEED_fig_6666666_336698_peg_1307.
- D-Galactose [extracellular space] + H+ [extracellular space] → D-Galactose [cytosol] + H+ [cytosol]. D galactose transport in via proton symport, encoded by SEED_fig_6666666_336698_peg_1712 or SEED_fig_6666666_336698_peg_2651.
- Phosphoenolpyruvate [cytosol] + Galactitol [extracellular space] → Galactitol 1-phosphate [cytosol] + Pyruvate [cytosol]. Galactitol transport via PEP:Pyr PTS, encoded by SEED_fig_6666666_336698_peg_1482.
- D-Galacturonate [extracellular space] + H+ [extracellular space] ⇌ D-Galacturonate [cytosol] + H+ [cytosol]. D-galacturonate transport via proton symport, reversible, encoded by SEED_fig_6666666_336698_peg_2940.
- Phosphoenolpyruvate [cytosol] + D-Glucosamine [extracellular space] → D-Glucosamine 6-phosphate [cytosol] + Pyruvate [cytosol]. D-glucosamine transport via PEP:Pyr PTS, encoded by SEED_fig_6666666_336698_peg_1482.
- ATP [cytosol] + H2O [cytosol] + D-Glucose [extracellular space] → ADP [cytosol] + D-Glucose [cytosol] + H+ [cytosol] + Phosphate [cytosol]. D-glucose transport via ABC system (EC 3.6.3.17), encoded by SEED_fig_6666666_336698_peg_1287 and SEED_fig_6666666_336698_peg_1288 and SEED_fig_6666666_336698_peg_1289.
- Phosphoenolpyruvate [cytosol] + D-Glucose [extracellular space] → D-Glucose 6-phosphate [cytosol] + Pyruvate [cytosol]. D-glucose transport via PEP:Pyr PTS, encoded by SEED_fig_6666666_336698_peg_1482 or (SEED_fig_6666666_336698_peg_1482 and SEED_fig_6666666_336698_peg_639).
- D-Glucuronate [extracellular space] + H+ [extracellular space] ⇌ D-Glucuronate [cytosol] + H+ [cytosol]. D-glucuronate transport via proton symport, reversible, encoded by SEED_fig_6666666_336698_peg_2940.
- ATP [cytosol] + H2O [cytosol] + L-Glutamine [extracellular space] → ADP [cytosol] + L-Glutamine [cytosol] + H+ [cytosol] + Phosphate [cytosol]. L-glutamine transport via ABC system (EC 3.6.3.21), encoded by SEED_fig_6666666_336698_peg_1606 or SEED_fig_6666666_336698_peg_175 or SEED_fig_6666666_336698_peg_2677.
- ATP [cytosol] + H2O [cytosol] + L-Glutamate [extracellular space] → ADP [cytosol] + L-Glutamate [cytosol] + H+ [cytosol] + Phosphate [cytosol]. L-glutamate transport via ABC system (EC 3.6.3.21), encoded by SEED_fig_6666666_336698_peg_175 or SEED_fig_6666666_336698_peg_2223.
- L-Glutamate [extracellular space] + H+ [extracellular space] ⇌ L-Glutamate [cytosol] + H+ [cytosol]. L glutamate transport via proton symport  reversible, encoded by SEED_fig_6666666_336698_peg_3845 or SEED_fig_6666666_336698_peg_644.
- L-Glutamate [extracellular space] + Sodium [extracellular space] → L-Glutamate [cytosol] + Sodium [cytosol]. Na+/glutamate symport, encoded by SEED_fig_6666666_336698_peg_3845 or SEED_fig_6666666_336698_peg_644.
- ATP [cytosol] + H2O [cytosol] + Glycine [periplasm] → ADP [cytosol] + Glycine [cytosol] + H+ [cytosol] + Phosphate [cytosol]. Glycine transport via ABC system, encoded by SEED_fig_6666666_336698_peg_175.
- ATP [cytosol] + H2O [cytosol] + Glycine betaine [extracellular space] → ADP [cytosol] + Glycine betaine [cytosol] + H+ [cytosol] + Phosphate [cytosol]. Glycine betaine transport via ABC system, encoded by SEED_fig_6666666_336698_peg_1703 or SEED_fig_6666666_336698_peg_2223.
- Glycine betaine [extracellular space] + H+ [extracellular space] ⇌ Glycine betaine [cytosol] + H+ [cytosol]. Glycine betaine transport via proton symport, reversible, no gene assigned.
- ATP [cytosol] + H2O [cytosol] + Glycerol 3-phosphate [extracellular space] → ADP [cytosol] + Glycerol 3-phosphate [cytosol] + H+ [cytosol] + Phosphate [cytosol]. Sn-Glycerol 3-phosphate transport via ABC system (EC 3.6.3.20), encoded by SEED_fig_6666666_336698_peg_1287 or (SEED_fig_6666666_336698_peg_1288 and SEED_fig_6666666_336698_peg_1289).
- H+ [extracellular space] + Hexadecanoate (n-C16:0) [extracellular space] → H+ [cytosol] + Hexadecanoate (n-C16:0) [cytosol]. Hexadecanoate transport via proton symport, encoded by SEED_fig_6666666_336698_peg_2607.
- H+ [periplasm] + Hexadecanoate (n-C16:0) [periplasm] → H+ [cytosol] + Hexadecanoate (n-C16:0) [cytosol]. Hexadecanoate transport via proton symport, encoded by SEED_fig_6666666_336698_peg_2607 or SEED_fig_6666666_336698_peg_809.
- H+ [extracellular space] + 4-Hydroxyphenylacetate [extracellular space] ⇌ H+ [cytosol] + 4-Hydroxyphenylacetate [cytosol]. Ydroxyphenylacetate transport in via proton symporter, no gene assigned.
- H+ [extracellular space] + Myo-Inositol [extracellular space] ⇌ H+ [cytosol] + Myo-Inositol [cytosol]. Inositol transport in via proton symport, no gene assigned.
- Potassium [extracellular space] → Potassium [cytosol]. Potassium transport via uniport (facilitated diffusion), encoded by SEED_fig_6666666_336698_peg_791.
- L-Lactate [cytosol] + Sodium [cytosol] + 2 H+ [extracellular space] + L-Malate [extracellular space] → 2 H+ [cytosol] + L-Malate [cytosol] + L-Lactate [extracellular space] + Sodium [extracellular space]. Malate HNa lactate antiporter, encoded by SEED_fig_6666666_336698_peg_1294.
- ATP [cytosol] + H2O [cytosol] + Maltose [extracellular space] → ADP [cytosol] + H+ [cytosol] + Maltose [cytosol] + Phosphate [cytosol]. Maltose transport via ABC system (EC 3.6.3.19), encoded by SEED_fig_6666666_336698_peg_1287 or SEED_fig_6666666_336698_peg_1288 or (SEED_fig_6666666_336698_peg_1287 and SEED_fig_6666666_336698_peg_1288 and SEED_fig_6666666_336698_peg_1289).
- ATP [cytosol] + H2O [cytosol] + Maltoheptaose [extracellular space] → ADP [cytosol] + H+ [cytosol] + Maltoheptaose [cytosol] + Phosphate [cytosol]. MALTHPabc, encoded by SEED_fig_6666666_336698_peg_1287 and SEED_fig_6666666_336698_peg_1288 and SEED_fig_6666666_336698_peg_1289.
- ATP [cytosol] + H2O [cytosol] + Maltohexaose [extracellular space] → ADP [cytosol] + H+ [cytosol] + Maltohexaose [cytosol] + Phosphate [cytosol]. Maltohexaose transport via ABC system, encoded by SEED_fig_6666666_336698_peg_1287.
- ATP [cytosol] + H2O [cytosol] + Maltotriose [extracellular space] → ADP [cytosol] + H+ [cytosol] + Maltotriose [cytosol] + Phosphate [cytosol]. Maltotriose transport via ABC system (EC 3.6.3), encoded by SEED_fig_6666666_336698_peg_1287.
- H+ [extracellular space] + D-Mannose 1-phosphate [extracellular space] ⇌ H+ [cytosol] + D-Mannose 1-phosphate [cytosol]. MAN1P transport inout via proton symport, no gene assigned.
- Phosphoenolpyruvate [cytosol] + D-Mannose [extracellular space] → D-Mannose 6-phosphate [cytosol] + Pyruvate [cytosol]. D-mannose transport via PEP:Pyr PTS, encoded by SEED_fig_6666666_336698_peg_1482.
- ATP [cytosol] + H2O [cytosol] + Mannotetraose [extracellular space] → ADP [cytosol] + H+ [cytosol] + Phosphate [cytosol] + Mannotetraose [cytosol]. Mannotetraose transport via ABC transporter, no gene assigned.
- ATP [cytosol] + H2O [cytosol] + L-Methionine [extracellular space] → ADP [cytosol] + H+ [cytosol] + L-Methionine [cytosol] + Phosphate [cytosol]. L-methionine transport via ABC system, encoded by SEED_fig_6666666_336698_peg_1014 or SEED_fig_6666666_336698_peg_2351.
- ATP [cytosol] + H2O [cytosol] + L Methionine S oxide [extracellular space] → ADP [cytosol] + H+ [cytosol] + Phosphate [cytosol] + L Methionine S oxide [cytosol]. L methionine S oxide transport via ABC system, encoded by SEED_fig_6666666_336698_peg_1014.
- Magnesium [extracellular space] → Magnesium [cytosol]. Magnesium transport in/out via permease (no H+), encoded by SEED_fig_6666666_336698_peg_3143 or SEED_fig_6666666_336698_peg_3687.
- ATP [cytosol] + H2O [cytosol] + Mn2+ [extracellular space] → ADP [cytosol] + H+ [cytosol] + Mn2+ [cytosol] + Phosphate [cytosol]. Manganese transport via ABC system (EC 3.6.3.35), encoded by SEED_fig_6666666_336698_peg_1230 or SEED_fig_6666666_336698_peg_175.
- H+ [extracellular space] + Mn2+ [extracellular space] → H+ [cytosol] + Mn2+ [cytosol]. Manganese transport in via proton symport, encoded by SEED_fig_6666666_336698_peg_3390.
- ATP [cytosol] + H2O [cytosol] + Molybdate [extracellular space] → ADP [cytosol] + H+ [cytosol] + Molybdate [cytosol] + Phosphate [cytosol]. Molybdate transport via ABC system (EC 3.6.3.29), encoded by SEED_fig_6666666_336698_peg_2910 or SEED_fig_6666666_336698_peg_2911.
- 4 H+ [cytosol] + Sodium [cytosol] + NADH [cytosol] + Ubiquinone-8 [cytosol] → NAD+ [cytosol] + Ubiquinol-8 [cytosol] + 3 H+ [periplasm] + Sodium [periplasm]. NADH: quinone oxidoreductas, NQR-type, encoded by SEED_fig_6666666_336698_peg_1133 and SEED_fig_6666666_336698_peg_1134 and SEED_fig_6666666_336698_peg_1135 and SEED_fig_6666666_336698_peg_1136 and SEED_fig_6666666_336698_peg_1137 and SEED_fig_6666666_336698_peg_1138.
- H+ [periplasm] + Ammonium [periplasm] → H+ [cytosol] + Ammonium [cytosol]. Ammonia ireversible transport (periplasm), encoded by SEED_fig_6666666_336698_peg_3032.
- ATP [cytosol] + H2O [cytosol] + Nickel [extracellular space] → ADP [cytosol] + H+ [cytosol] + Nickel [cytosol] + Phosphate [cytosol]. Nickel transport via ABC system (EC 3.6.3.24), encoded by SEED_fig_6666666_336698_peg_2351 or SEED_fig_6666666_336698_peg_684.
- H+ [extracellular space] + Octadecanoate (n-C18:0) [extracellular space] → H+ [cytosol] + Octadecanoate (n-C18:0) [cytosol]. Octadecanoate transport via proton symport, encoded by SEED_fig_6666666_336698_peg_2607.
- H+ [periplasm] + Octadecanoate (n-C18:0) [periplasm] → H+ [cytosol] + Octadecanoate (n-C18:0) [cytosol]. Octadecanoate transport via proton symport, encoded by SEED_fig_6666666_336698_peg_3988.
- H+ [periplasm] + Octadecenoate (n-C18:1) [periplasm] → H+ [cytosol] + Octadecenoate (n-C18:1) [cytosol]. Octadecenoate transport via proton symport, encoded by SEED_fig_6666666_336698_peg_3988.
- ATP [cytosol] + H2O [cytosol] + Phosphate [extracellular space] → ADP [cytosol] + H+ [cytosol] + 2 Phosphate [cytosol]. Phosphate transport via ABC system (EC 3.6.3.27), encoded by SEED_fig_6666666_336698_peg_2223 or SEED_fig_6666666_336698_peg_2270.
- 3 Sodium [extracellular space] + Phosphate [extracellular space] → 3 Sodium [cytosol] + Phosphate [cytosol]. Phosphate transport in/out via three Na+ symporter, encoded by SEED_fig_6666666_336698_peg_1170.
- ATP [cytosol] + H2O [cytosol] + L-Proline [extracellular space] → ADP [cytosol] + H+ [cytosol] + Phosphate [cytosol] + L-Proline [cytosol]. L-proline transport via ABC system, encoded by SEED_fig_6666666_336698_peg_1703.
- ATP [cytosol] + H2O [cytosol] + Putrescine [extracellular space] → ADP [cytosol] + H+ [cytosol] + Phosphate [cytosol] + Putrescine [cytosol]. Putrescine transport via ABC system (EC 3.6.3.31), encoded by SEED_fig_6666666_336698_peg_2223 or SEED_fig_6666666_336698_peg_2677 or SEED_fig_6666666_336698_peg_2909.
- Putrescine [cytosol] + Agmatine [periplasm] ⇌ Agmatine [cytosol] + Putrescine [periplasm]. Agmatine/putrescine antiporter (periplasm), encoded by SEED_fig_6666666_336698_peg_1278.
- H+ [extracellular space] + Raffinose [extracellular space] → H+ [cytosol] + Raffinose [cytosol]. Raffinose transport in via proton symport, no gene assigned.
- ATP [cytosol] + H2O [cytosol] + D-Ribose [extracellular space] → ADP [cytosol] + H+ [cytosol] + Phosphate [cytosol] + D-Ribose [cytosol]. D-ribose transport via ABC system (EC 3.6.3.17), encoded by SEED_fig_6666666_336698_peg_1287 and SEED_fig_6666666_336698_peg_1288 and SEED_fig_6666666_336698_peg_1289.
- 3 H+ [cytosol] + NAD+ [cytosol] + Ferredoxin (reduced form 4:2) [cytosol] → NADH [cytosol] + 2 H+ [extracellular space] + Ferredoxin (oxidized form 4:2) [cytosol]. Ferredoxin:NAD oxidoreductase ( 2 protons traslocation), encoded by SEED_fig_6666666_336698_peg_2342 and SEED_fig_6666666_336698_peg_2344 and SEED_fig_6666666_336698_peg_2345 and SEED_fig_6666666_336698_peg_2346 and SEED_fig_6666666_336698_peg_2347.
- ATP [cytosol] + H2O [cytosol] + L-Serine [periplasm] → ADP [cytosol] + H+ [cytosol] + Phosphate [cytosol] + L-Serine [cytosol]. L-serine transport via ABC system (periplasm), encoded by SEED_fig_6666666_336698_peg_175.
- H+ [extracellular space] + L-Serine [extracellular space] ⇌ H+ [cytosol] + L-Serine [cytosol]. L serine reversible transport via proton symport, encoded by SEED_fig_6666666_336698_peg_3303.
- H+ [extracellular space] + Sulfate [extracellular space] → H+ [cytosol] + Sulfate [cytosol]. Sulfate transport in via proton symport, encoded by SEED_fig_6666666_336698_peg_1433.
- ATP [cytosol] + H2O [cytosol] + Spermidine [extracellular space] → ADP [cytosol] + H+ [cytosol] + Phosphate [cytosol] + Spermidine [cytosol]. Spermidine transport via ABC system (EC 3.6.3.31), encoded by SEED_fig_6666666_336698_peg_2223 or SEED_fig_6666666_336698_peg_2677 or SEED_fig_6666666_336698_peg_2909.
- Sulfur [extracellular space] ⇌ Sulfur [cytosol]. Sulfur diffusion, spontaneous (no gene).
- ATP [cytosol] + H2O [cytosol] + Sucrose [periplasm] → ADP [cytosol] + H+ [cytosol] + Phosphate [cytosol] + Sucrose [cytosol]. Sucrose ABC transporter (periplasm), encoded by SEED_fig_6666666_336698_peg_1287.
- ATP [cytosol] + H2O [cytosol] + Sulfate [extracellular space] → ADP [cytosol] + H+ [cytosol] + Phosphate [cytosol] + Sulfate [cytosol]. Sulfate transport via ABC system (EC 3.6.3.25), encoded by SEED_fig_6666666_336698_peg_2054 or SEED_fig_6666666_336698_peg_2223 or SEED_fig_6666666_336698_peg_2911 or (SEED_fig_6666666_336698_peg_2054 and SEED_fig_6666666_336698_peg_2181).
- H+ [extracellular space] + Thymidine [extracellular space] → H+ [cytosol] + Thymidine [cytosol]. Thymidine transport in via proton symport, encoded by SEED_fig_6666666_336698_peg_1153.
- ATP [cytosol] + H2O [cytosol] + Trehalose [extracellular space] → ADP [cytosol] + H+ [cytosol] + Phosphate [cytosol] + Trehalose [cytosol]. Trehalose  transport via ABC system, encoded by SEED_fig_6666666_336698_peg_1287 and SEED_fig_6666666_336698_peg_1288 and SEED_fig_6666666_336698_peg_1289.
- Phosphoenolpyruvate [cytosol] + Trehalose [extracellular space] → Pyruvate [cytosol] + Alpha,alpha'-Trehalose 6-phosphate [cytosol]. Trehalose transport via PEP:Pyr PTS (EC 2.7.1.69), encoded by SEED_fig_6666666_336698_peg_1482.
- ATP [cytosol] + H2O [cytosol] + Thiosulfate [extracellular space] → ADP [cytosol] + H+ [cytosol] + Phosphate [cytosol] + Thiosulfate [cytosol]. Thiosulfate transport via ABC system (EC 3.6.3.25), encoded by SEED_fig_6666666_336698_peg_2054 or SEED_fig_6666666_336698_peg_2223 or SEED_fig_6666666_336698_peg_2911.
- H+ [extracellular space] + Tetradecanoate (n-C14:0) [extracellular space] → H+ [cytosol] + Tetradecanoate (n-C14:0) [cytosol]. Tetradecanoate transport via proton symport, encoded by SEED_fig_6666666_336698_peg_2607.
- H+ [periplasm] + Tetradecanoate (n-C14:0) [periplasm] → H+ [cytosol] + Tetradecanoate (n-C14:0) [cytosol]. Tetradecanoate transport via proton symport, encoded by SEED_fig_6666666_336698_peg_3709.
- H+ [extracellular space] + Xanthine [extracellular space] → H+ [cytosol] + Xanthine [cytosol]. Xanthine transport in via proton symport, encoded by SEED_fig_6666666_336698_peg_3481.
- ATP [cytosol] + H2O [cytosol] + R Acetoin [extracellular space] → ADP [cytosol] + H+ [cytosol] + Phosphate [cytosol] + R Acetoin [cytosol]. Acetoin transport via ABC system, encoded by SEED_fig_6666666_336698_peg_3842.
- ATP [cytosol] + H2O [cytosol] + R Acetoin [cytosol] → ADP [cytosol] + H+ [cytosol] + Phosphate [cytosol] + R Acetoin [extracellular space]. Acetoin efflux  via ABC system, encoded by SEED_fig_6666666_336698_peg_3842.
- Zinc [cytosol] + H+ [extracellular space] + Potassium [extracellular space] → H+ [cytosol] + Potassium [cytosol] + Zinc [extracellular space]. Zinc transport out via antiport, encoded by SEED_fig_6666666_336698_peg_539.
- ATP [cytosol] + H2O [cytosol] + Zinc [extracellular space] → ADP [cytosol] + H+ [cytosol] + Phosphate [cytosol] + Zinc [cytosol]. Zinc transport via ABC system (EC 3.6.3.5), encoded by SEED_fig_6666666_336698_peg_1230 or SEED_fig_6666666_336698_peg_1304 or SEED_fig_6666666_336698_peg_175 or SEED_fig_6666666_336698_peg_2538.

Genes: SEED_fig_6666666_336698_peg_1482, SEED_fig_6666666_336698_peg_3842, SEED_fig_6666666_336698_peg_1153, SEED_fig_6666666_336698_peg_1278, SEED_fig_6666666_336698_peg_1291, SEED_fig_6666666_336698_peg_2651, SEED_fig_6666666_336698_peg_175, SEED_fig_6666666_336698_peg_3845, SEED_fig_6666666_336698_peg_539, SEED_fig_6666666_336698_peg_1703, SEED_fig_6666666_336698_peg_1304, SEED_fig_6666666_336698_peg_2223, SEED_fig_6666666_336698_peg_450, SEED_fig_6666666_336698_peg_3303, SEED_fig_6666666_336698_peg_459, SEED_fig_6666666_336698_peg_3709, SEED_fig_6666666_336698_peg_1800, SEED_fig_6666666_336698_peg_2627, SEED_fig_6666666_336698_peg_1666, SEED_fig_6666666_336698_peg_1667, SEED_fig_6666666_336698_peg_1668, SEED_fig_6666666_336698_peg_2370, SEED_fig_6666666_336698_peg_148, SEED_fig_6666666_336698_peg_3140, SEED_fig_6666666_336698_peg_1307, SEED_fig_6666666_336698_peg_1712, SEED_fig_6666666_336698_peg_2940, SEED_fig_6666666_336698_peg_1287, SEED_fig_6666666_336698_peg_1288, SEED_fig_6666666_336698_peg_1289, SEED_fig_6666666_336698_peg_639, SEED_fig_6666666_336698_peg_1606, SEED_fig_6666666_336698_peg_2677, SEED_fig_6666666_336698_peg_644, SEED_fig_6666666_336698_peg_2607, SEED_fig_6666666_336698_peg_809, SEED_fig_6666666_336698_peg_791, SEED_fig_6666666_336698_peg_1294, SEED_fig_6666666_336698_peg_1014, SEED_fig_6666666_336698_peg_2351, SEED_fig_6666666_336698_peg_3143, SEED_fig_6666666_336698_peg_3687, SEED_fig_6666666_336698_peg_1230, SEED_fig_6666666_336698_peg_3390, SEED_fig_6666666_336698_peg_2910, SEED_fig_6666666_336698_peg_2911, SEED_fig_6666666_336698_peg_1133, SEED_fig_6666666_336698_peg_1134, SEED_fig_6666666_336698_peg_1135, SEED_fig_6666666_336698_peg_1136, SEED_fig_6666666_336698_peg_1137, SEED_fig_6666666_336698_peg_1138, SEED_fig_6666666_336698_peg_3032, SEED_fig_6666666_336698_peg_684, SEED_fig_6666666_336698_peg_3988, SEED_fig_6666666_336698_peg_2270, SEED_fig_6666666_336698_peg_1170, SEED_fig_6666666_336698_peg_2909, SEED_fig_6666666_336698_peg_2342, SEED_fig_6666666_336698_peg_2344, SEED_fig_6666666_336698_peg_2345, SEED_fig_6666666_336698_peg_2346, SEED_fig_6666666_336698_peg_2347, SEED_fig_6666666_336698_peg_1433, SEED_fig_6666666_336698_peg_2054, SEED_fig_6666666_336698_peg_2181, SEED_fig_6666666_336698_peg_3481, SEED_fig_6666666_336698_peg_2538